A KEGG organism pathway
Organism: Primulina eburnea (Eukaryotes > Plants > Eudicots > African violet family) (part 4 of 5)
Projected from a reference pathway through KEGG orthologs, so not all of it need apply to this organism.

[Further reactions]
- L-Glutamate <=> 2-Oxoglutarate. 2 L-Glutamate + NAD+ <=> L-Glutamine + 2-Oxoglutarate + NADH + H+ (R00093, EC 1.4.1.14). Catalysed by glutamate synthase (NADH): 140826288, 140840999.
- 2-Oxoglutarate <=> Succinyl-CoA. 2-Oxoglutarate + CoA + NAD+ <=> Succinyl-CoA + CO2 + NADH + H+ (R08549, EC 1.2.1.105). Catalysed by 2-oxoglutarate dehydrogenase E1 component: 140810571, 140822703; dihydrolipoyl dehydrogenase: 140813347, 140827525, 140832898; 2-oxoglutarate dehydrogenase E2 component (dihydrolipoamide succinyltransferase): 140817774, 140825796.
- L-Glutamate <=> L-Glutamyl 5-phosphate. ATP + L-Glutamate <=> ADP + L-Glutamyl 5-phosphate (R00239, EC 2.7.2.11). Catalysed by delta-1-pyrroline-5-carboxylate synthetase: 140807000, 140828196.
- L-Glutamate <=> N-Acetyl-L-glutamate. Acetyl-CoA + L-Glutamate <=> CoA + N-Acetyl-L-glutamate (R00259, EC 2.3.1.1). Catalysed by glutamate N-acetyltransferase / amino-acid N-acetyltransferase: 140832454; amino-acid N-acetyltransferase: 140823607, 140838259, 140841628.
- N-Acetyl-L-glutamate <=> N-Acetyl-L-glutamate 5-phosphate. ATP + N-Acetyl-L-glutamate <=> ADP + N-Acetyl-L-glutamate 5-phosphate (R02649, EC 2.7.2.8). Catalysed by acetylglutamate kinase: 140841727.
- Uroporphyrinogen I <=> Coproporphyrinogen I. Uroporphyrinogen I <=> Coproporphyrinogen I + 4 CO2 (R04972, EC 4.1.1.37). Catalysed by uroporphyrinogen decarboxylase: 140807098, 140838488.
- Coproporphyrinogen III <=> Coproporphyrin III. Coproporphyrinogen III + 3 Oxygen <=> Coproporphyrin III + 3 Hydrogen peroxide (R04178, EC 1.3.3.15). Catalysed by protoporphyrinogen/coproporphyrinogen III oxidase: 140807090, 140823464, 140841488.
- Protoporphyrin <=> Magnesium protoporphyrin. ATP + Protoporphyrin + Magnesium cation + H2O <=> ADP + Orthophosphate + Magnesium protoporphyrin + 2 H+ (R03877, EC 6.6.1.1). Catalysed by magnesium chelatase subunit H: 140818586; magnesium chelatase subunit D: 140823233; magnesium chelatase subunit I: 140812095, 140813680.
- Magnesium protoporphyrin <=> Magnesium protoporphyrin monomethyl ester. S-Adenosyl-L-methionine + Magnesium protoporphyrin <=> S-Adenosyl-L-homocysteine + Magnesium protoporphyrin monomethyl ester (R04237, EC 2.1.1.11). Catalysed by magnesium-protoporphyrin O-methyltransferase: 140809311.
- Magnesium protoporphyrin monomethyl ester <=> 13(1)-Hydroxy-magnesium-protoporphyrin IX 13-monomethyl ester. Magnesium protoporphyrin monomethyl ester + NADPH + H+ + Oxygen <=> 13(1)-Hydroxy-magnesium-protoporphyrin IX 13-monomethyl ester + NADP+ + H2O (R06265, EC 1.14.13.81). Catalysed by magnesium-protoporphyrin IX monomethyl ester (oxidative) cyclase: 140825363.
- 13(1)-Hydroxy-magnesium-protoporphyrin IX 13-monomethyl ester <=> 13(1)-Oxo-magnesium-protoporphyrin IX 13-monomethyl ester. 13(1)-Hydroxy-magnesium-protoporphyrin IX 13-monomethyl ester + NADPH + H+ + Oxygen <=> 13(1)-Oxo-magnesium-protoporphyrin IX 13-monomethyl ester + NADP+ + 2 H2O (R06266, EC 1.14.13.81). Catalysed by magnesium-protoporphyrin IX monomethyl ester (oxidative) cyclase: 140825363.
- 13(1)-Oxo-magnesium-protoporphyrin IX 13-monomethyl ester <=> Divinylprotochlorophyllide. 13(1)-Oxo-magnesium-protoporphyrin IX 13-monomethyl ester + NADPH + H+ + Oxygen <=> Divinylprotochlorophyllide + NADP+ + 2 H2O (R06267, EC 1.14.13.81). Catalysed by magnesium-protoporphyrin IX monomethyl ester (oxidative) cyclase: 140825363.
- Heme <=> Heme O. Heme + H2O + trans,trans-Farnesyl diphosphate <=> Heme O + Diphosphate (R07411, EC 2.5.1.141). Catalysed by heme o synthase: 140826687.
- Heme O <=> Heme A. Heme O + H2O + 2 Acceptor <=> Heme A + 2 Reduced acceptor (R07412, EC 1.17.99.9). Catalysed by heme a synthase: 140823298.
- Heme <=> Biliverdin. Heme + 6 Reduced ferredoxin + 3 Oxygen + 6 H+ <=> Biliverdin + Fe2+ + CO + 6 Oxidized ferredoxin + 3 H2O (R11579, EC 1.14.15.20). Catalysed by heme oxygenase (biliverdin-producing, ferredoxin): 140825928, 140842731.
- 3-Phospho-D-glycerate <=> 3-Phospho-D-glyceroyl phosphate. ATP + 3-Phospho-D-glycerate <=> ADP + 3-Phospho-D-glyceroyl phosphate (R01512, EC 2.7.2.3). Catalysed by phosphoglycerate kinase: 140822464, 140828985, 140828986, 140834731, 140842574.
- 3-Phospho-D-glycerate <=> 3-Phosphonooxypyruvate. 3-Phospho-D-glycerate + NAD+ <=> 3-Phosphonooxypyruvate + NADH + H+ (R01513, EC 1.1.1.95). Catalysed by D-3-phosphoglycerate dehydrogenase / 2-oxoglutarate reductase: 140812426, 140825766, 140841216.
- L-Serine <=> Pyruvate. L-Serine <=> Pyruvate + Ammonia (R00220, EC 4.3.1.19). Catalysed by threonine dehydratase: 140826112, 140839789, 140842596.
- L-Serine <=> O-Phospho-L-serine. O-Phospho-L-serine + H2O <=> L-Serine + Orthophosphate (R00582, EC 3.1.3.3). Catalysed by phosphoserine phosphatase: 140803294, 140819619.
- O-Phospho-L-serine <=> 3-Phosphonooxypyruvate. O-Phospho-L-serine + 2-Oxoglutarate <=> 3-Phosphonooxypyruvate + L-Glutamate (R04173, EC 2.6.1.52). Catalysed by phosphoserine aminotransferase: 140836468, 140838369.
- L-Cystathionine <=> L-Homocysteine. L-Cystathionine + H2O <=> L-Homocysteine + Ammonia + Pyruvate (R01286, EC 4.4.1.13). Catalysed by cysteine-S-conjugate beta-lyase: 140825334, 140832242.
- 2-(2'-Methylthio)ethylmalic acid <=> 3-(2'-Methylthio)ethylmalic acid (R08620, EC 4.2.1.170). Catalysed by 3-isopropylmalate/(R)-2-methylmalate dehydratase large subunit: 140811680.
- 2-Oxo-5-methylthiopentanoic acid <=> Homomethionine. 2-Oxo-5-methylthiopentanoic acid + L-Amino acid <=> Homomethionine + 2-Oxo acid (R08622, EC 2.6.1.-). Catalysed by branched-chain amino acid aminotransferase: 140806102, 140827628, 140841780.
- 4-Methylthiobutylthiohydroximate <=> 3-Methylthiopropyl-desulfoglucosinolate. 4-Methylthiobutylthiohydroximate + UDP-glucose <=> 3-Methylthiopropyl-desulfoglucosinolate + UDP (R08668, EC 2.4.1.195). Catalysed by N-hydroxythioamide S-beta-glucosyltransferase: 140808258.
- L-Homocysteine <=> L-Methionine. 5-Methyltetrahydropteroyltri-L-glutamate + L-Homocysteine <=> Tetrahydropteroyltri-L-glutamate + L-Methionine (R04405, EC 2.1.1.14). Catalysed by 5-methyltetrahydropteroyltriglutamate--homocysteine methyltransferase: 140825778, 140839717, 140842666.
- L-Homocysteine <=> L-Methionine. S-Methyl-L-methionine + L-Homocysteine <=> 2 L-Methionine (R11063, EC 2.1.1.10). Catalysed by homocysteine S-methyltransferase: 140808230, 140830680, 140831780.
- 2-Phospho-D-glycerate <=> Phosphoenolpyruvate. 2-Phospho-D-glycerate <=> Phosphoenolpyruvate + H2O (R00658, EC 4.2.1.11). Catalysed by enolase 1/2/3: 140819361, 140835702, 140839781, 140842602.
- 2-Phospho-D-glycerate <=> 3-Phospho-D-glycerate (R01518, EC 5.4.2.11, 5.4.2.12). Catalysed by 2,3-bisphosphoglycerate-dependent phosphoglycerate mutase: 140810611, 140814159, 140819209; 2,3-bisphosphoglycerate-independent phosphoglycerate mutase: 140836503, 140838404; 2,3-bisphosphoglycerate-dependent phosphoglycerate mutase: 140806184, 140806185, 140810051.
- Ammonia <=> L-Glutamine. L-Glutamine + H2O <=> L-Glutamate + Ammonia (R00256, EC 6.3.5.5). Catalysed by carbamoyl-phosphate synthase large subunit: 140810873, 140828162; carbamoyl-phosphate synthase small subunit: 140827201.
- L-Proline <=> (S)-1-Pyrroline-5-carboxylate. L-Proline + NAD+ <=> (S)-1-Pyrroline-5-carboxylate + NADH + H+ (R01248, EC 1.5.1.2). Catalysed by pyrroline-5-carboxylate reductase: 140818512, 140818736.
- L-Proline <=> (S)-1-Pyrroline-5-carboxylate. L-Proline + NADP+ <=> (S)-1-Pyrroline-5-carboxylate + NADPH + H+ (R01251, EC 1.5.1.2). Catalysed by pyrroline-5-carboxylate reductase: 140818512, 140818736.
- L-Proline <=> (S)-1-Pyrroline-5-carboxylate. L-Proline + Quinone <=> (S)-1-Pyrroline-5-carboxylate + Hydroquinone (R01253, EC 1.5.5.2). Catalysed by proline dehydrogenase: 140838031.
- ATP + Glycerol <=> ADP + sn-Glycerol 3-phosphate (R00847, EC 2.7.1.30). Catalysed by glycerol kinase: 140803442, 140819523.
- Links sn-Glycerol 3-phosphate and Glycerol. sn-Glycerol 3-phosphate + H2O <=> Glycerol + Orthophosphate (R00841, EC 3.1.3.21). Catalysed by (DL)-glycerol-3-phosphatase: 140818328.
- ADP <=> ATP. ATP + H2O <=> ADP + Orthophosphate (R00086, EC 3.6.1.15, 3.6.1.5). Catalysed by apyrase: 140809100; nucleoside-triphosphatase: 140836477; apyrase: 140820844.
- Links 1-Acylglycerol and Glycerol. 1-Acylglycerol + H2O <=> Glycerol + Fatty acid (R01351, EC 3.1.1.23). Catalysed by acylglycerol lipase: 140803394, 140820191, 140824507, 140838922.
- Links D-Glyceraldehyde and D-Glycerate. D-Glyceraldehyde + NAD+ + H2O <=> D-Glycerate + NADH + H+ (R01752, EC 1.2.1.3). Catalysed by aldehyde dehydrogenase (NAD+): 140806816, 140819682, 140822828, 140832861, 140832908, 140837425, 140840283; aldehyde dehydrogenase family 7 member A1: 140841197.
- Links Triacylglycerol and 1,2-Diacyl-sn-glycerol. Triacylglycerol + H2O <=> 1,2-Diacyl-sn-glycerol + Fatty acid (R02250, EC 3.1.1.3). Catalysed by TAG lipase / steryl ester hydrolase / phospholipase A2 / LPA acyltransferase: 140802880, 140825331, 140832236.
- 1,2-Diacyl-sn-glycerol <=> Phosphatidate. Phosphatidate + H2O <=> 1,2-Diacyl-sn-glycerol + Orthophosphate (R02239, EC 3.1.3.4). Catalysed by phosphatidate phosphatase LPIN: 140817762, 140826166; diacylglycerol diphosphate phosphatase / phosphatidate phosphatase: 140806072, 140810178, 140831119, 140834277, 140838284, 140841117, 140841132.
- Phosphatidylserine <=> Phosphatidylethanolamine. Phosphatidylserine <=> Phosphatidylethanolamine + CO2 (R02055, EC 4.1.1.65). Catalysed by phosphatidylserine decarboxylase: 140809203, 140815899, 140829527.
- Phosphatidylethanolamine <=> Phosphatidate. Phosphatidylethanolamine + H2O <=> Ethanolamine + Phosphatidate (R02051, EC 3.1.4.4). Catalysed by phospholipase D3/4: 140813560.
- Phosphatidate <=> CDP-diacylglycerol. CTP + Phosphatidate <=> Diphosphate + CDP-diacylglycerol (R01799, EC 2.7.7.41). Catalysed by phosphatidate cytidylyltransferase: 140803202, 140813660, 140821966, 140827870, 140835200.
- Phosphatidylcholine <=> Phosphatidate. Phosphatidylcholine + H2O <=> Phosphatidate + Choline (R01310, EC 3.1.4.4). Catalysed by phospholipase D3/4: 140813560.
- Phosphatidate <=> 1-Acyl-sn-glycerol 3-phosphate. Phosphatidate + CoA <=> 1-Acyl-sn-glycerol 3-phosphate + Acyl-CoA (R02241, EC 2.3.1.51). Catalysed by 1-acyl-sn-glycerol-3-phosphate acyltransferase: 140819615; lysocardiolipin and lysophospholipid acyltransferase: 140819570, 140827575, 140837293; lysophospholipid acyltransferase: 140825192, 140832103; lysophosphatidic acid acyltransferase / lysophosphatidylinositol acyltransferase: 140810918, 140825316, 140832222; TAG lipase / steryl ester hydrolase / phospholipase A2 / LPA acyltransferase: 140802880, 140825331, 140832236.
- Phosphatidylcholine <=> 1,2-Diacyl-sn-glycerol. Phosphatidylcholine + H2O <=> 1,2-Diacyl-sn-glycerol + Choline phosphate (R01312, EC 3.1.4.3). Catalysed by phospholipase C: 140803159, 140809574, 140809690, 140813200, 140813257, 140822890, 140831043, 140834124.
- 1,2-Diacyl-sn-glycerol <=> Phosphatidate. ATP + 1,2-Diacyl-sn-glycerol <=> ADP + Phosphatidate (R02240, EC 2.7.1.107). Catalysed by diacylglycerol kinase (ATP): 140803016, 140804402, 140818051, 140822741, 140822786, 140829317, 140835031, 140836431, 140838328.
- Links 1,2-Diacyl-sn-glycerol and Triacylglycerol. Phospholipid + 1,2-Diacyl-sn-glycerol <=> Lysophospholipid + Triacylglycerol (R05333, EC 2.3.1.158). Catalysed by phospholipid:diacylglycerol acyltransferase: 140810862, 140818067, 140825850, 140839993, 140841183.
- Links Triacylglycerol and 1,2-Diacyl-sn-glycerol. Triacylglycerol + CoA <=> 1,2-Diacyl-sn-glycerol + Acyl-CoA (R02251, EC 2.3.1.20). Catalysed by diacylglycerol O-acyltransferase 1: 140839259, 140839654; diacylglycerol O-acyltransferase 2, plant: 140805828, 140814641; diacylglycerol O-acyltransferase 3, plant: 140825466, 140832329; diacylglycerol/phytol O-acyltransferase: 140811801, 140816378, 140828822, 140834582, 140839363.
- Links 1,2-Diacyl-sn-glycerol and Sulfoquinovosyldiacylglycerol. UDP-6-sulfoquinovose + 1,2-Diacyl-sn-glycerol <=> Sulfoquinovosyldiacylglycerol + UDP (R06867). Catalysed by sulfoquinovosyltransferase: 140804410, 140818156, 140839917, 140842479.
- Phosphatidylcholine <=> (9Z,12Z,15Z)-Octadecatrienoic acid. Phosphatidylcholine + H2O <=> 1-Acyl-sn-glycero-3-phosphocholine + (9Z,12Z,15Z)-Octadecatrienoic acid (R07859, EC 3.1.1.4). Catalysed by secretory phospholipase A2: 140839691, 140842684; TAG lipase / steryl ester hydrolase / phospholipase A2 / LPA acyltransferase: 140802880, 140825331, 140832236.
- Phosphatidylcholine <=> (9Z,12Z,15Z)-Octadecatrienoic acid. Phosphatidylcholine + H2O <=> 2-Acyl-sn-glycero-3-phosphocholine + (9Z,12Z,15Z)-Octadecatrienoic acid (R07860, EC 3.1.1.32). Catalysed by phospholipase A1: 140812373, 140812815, 140814706, 140815000, 140838533; phospholipase A1: 140823080, 140836661, 140838627.
- Phosphatidylethanolamine <=> 1,2-Diacyl-sn-glycerol. Phosphatidylethanolamine + H2O <=> 1,2-Diacyl-sn-glycerol + Ethanolamine phosphate (R02052, EC 3.1.4.3). Catalysed by phospholipase C: 140803159, 140809574, 140809690, 140813200, 140813257, 140822890, 140831043, 140834124.
- Phosphatidyl-N-methylethanolamine <=> Phosphatidyl-N-dimethylethanolamine. S-Adenosyl-L-methionine + Phosphatidyl-N-methylethanolamine <=> S-Adenosyl-L-homocysteine + Phosphatidyl-N-dimethylethanolamine (R03424, EC 2.1.1.71). Catalysed by phosphatidyl-N-methylethanolamine N-methyltransferase: 140809867, 140833305.
- Phosphatidyl-N-dimethylethanolamine <=> Phosphatidylcholine. S-Adenosyl-L-methionine + Phosphatidyl-N-dimethylethanolamine <=> S-Adenosyl-L-homocysteine + Phosphatidylcholine (R01320, EC 2.1.1.71). Catalysed by phosphatidyl-N-methylethanolamine N-methyltransferase: 140809867, 140833305.
- Phosphatidylethanolamine <=> 1,2-Diacyl-sn-glycerol. CDP-ethanolamine + 1,2-Diacyl-sn-glycerol <=> CMP + Phosphatidylethanolamine (R02057, EC 2.7.8.1). Catalysed by ethanolaminephosphotransferase: 140830568, 140834227.
- Phosphatidylserine <=> Phosphatidylethanolamine. Phosphatidylethanolamine + L-Serine <=> Phosphatidylserine + Ethanolamine (R07376, EC 2.7.8.29). Catalysed by phosphatidylserine synthase 2: 140810024, 140830502, 140834280, 140841190.
- ADP <=> ATP. ATP + NDP <=> ADP + Nucleoside triphosphate (R00331, EC 2.7.4.6). Catalysed by nucleoside-diphosphate kinase: 140807976, 140821729, 140826671, 140829300.
- L-Ornithine <=> L-Glutamate 5-semialdehyde. L-Ornithine + 2-Oxoglutarate <=> L-Glutamate 5-semialdehyde + L-Glutamate (R00667, EC 2.6.1.13). Catalysed by ornithine--oxo-acid transaminase: 140836709, 140838687.
- L-Glutamate 5-semialdehyde <=> L-Glutamyl 5-phosphate. L-Glutamate 5-semialdehyde + Orthophosphate + NADP+ <=> L-Glutamyl 5-phosphate + NADPH + H+ (R03313, EC 1.2.1.41). Catalysed by delta-1-pyrroline-5-carboxylate synthetase: 140807000, 140828196.
- N-Acetyl-L-glutamate 5-semialdehyde <=> N-Acetyl-L-glutamate 5-phosphate. N-Acetyl-L-glutamate 5-semialdehyde + Orthophosphate + NADP+ <=> N-Acetyl-L-glutamate 5-phosphate + NADPH + H+ (R03443, EC 1.2.1.38). Catalysed by N-acetyl-gamma-glutamyl-phosphate reductase: 140810007.
- N-Methylputrescine <=> 1-Methylpyrrolinium. N-Methylputrescine + Oxygen + H+ <=> 1-Methylpyrrolinium + Hydrogen peroxide + Ammonia (R04027, EC 1.4.3.21). Catalysed by primary-amine oxidase: 140811663, 140811664, 140811813, 140814730, 140819026, 140828867, 140828868, 140834619, 140834620, 140841243.
- S-Adenosylmethioninamine + Putrescine <=> Spermidine. S-Adenosylmethioninamine + Putrescine <=> 5'-Methylthioadenosine + Spermidine (R01920, EC 2.5.1.16). Catalysed by spermidine synthase: 140807333, 140816658, 140826265.
- sn-Glycerol 3-phosphate <=> Glycerone phosphate. sn-Glycerol 3-phosphate + NAD+ <=> Glycerone phosphate + NADH + H+ (R00842, EC 1.1.1.8). Catalysed by glycerol-3-phosphate dehydrogenase (NAD+): 140808165, 140811982, 140814171, 140823477, 140840505.
- sn-Glycerol 3-phosphate <=> Glycerone phosphate. sn-Glycerol 3-phosphate + FAD <=> Glycerone phosphate + FADH2 (R00848, EC 1.1.5.3). Catalysed by glycerol-3-phosphate dehydrogenase: 140823833.
- sn-Glycerol 3-phosphate <=> 1-Acyl-sn-glycerol 3-phosphate. sn-Glycerol 3-phosphate + Acyl-CoA <=> 1-Acyl-sn-glycerol 3-phosphate + CoA (R00851, EC 2.3.1.15). Catalysed by glycerol-3-phosphate O-acyltransferase 3/4: 140812263, 140813912; glycerol-3-phosphate acyltransferase: 140804540, 140808362, 140811718, 140813579, 140813944, 140818118, 140826208.
- sn-Glycerol 3-phosphate <=> 2-Acyl-sn-glycerol 3-phosphate. sn-Glycerol 3-phosphate + Acyl-CoA <=> 2-Acyl-sn-glycerol 3-phosphate + CoA (R06872, EC 2.3.1.198). Catalysed by glycerol-3-phosphate acyltransferase: 140804540, 140808362, 140811718, 140813579, 140813944, 140818118, 140826208.
- D-Ribulose 5-phosphate <=> D-Xylulose 5-phosphate (R01529, EC 5.1.3.1). Catalysed by ribulose-phosphate 3-epimerase: 140825274, 140837134.
- 4-Hydroxy-3-polyprenylbenzoate <=> 3,4-Dihydroxy-5-polyprenylbenzoate. 4-Hydroxy-3-polyprenylbenzoate + 2 Reduced [2Fe-2S] ferredoxin + Oxygen + 2 H+ <=> 3,4-Dihydroxy-5-polyprenylbenzoate + 2 Oxidized [2Fe-2S] ferredoxin + H2O (R08770, EC 1.14.15.45). Catalysed by 4-hydroxy-3-polyprenylbenzoate 5-hydroxylase / 2-methoxy-6-polyprenylphenol 4-hydroxylase: 140827813.
- 3,4-Dihydroxy-5-polyprenylbenzoate <=> 3-Methoxy-4-hydroxy-5-polyprenylbenzoate. 3,4-Dihydroxy-5-polyprenylbenzoate + S-Adenosyl-L-methionine <=> 3-Methoxy-4-hydroxy-5-polyprenylbenzoate + S-Adenosyl-L-homocysteine (R08771, EC 2.1.1.114). Catalysed by polyprenyldihydroxybenzoate methyltransferase / 3-demethylubiquinol 3-O-methyltransferase: 140814432.
- 3-Methoxy-4-hydroxy-5-polyprenylbenzoate <=> 2-Polyprenyl-6-methoxyphenol. 3-Methoxy-4-hydroxy-5-polyprenylbenzoate <=> 2-Polyprenyl-6-methoxyphenol + CO2 (R08772, EC 4.1.1.130). Catalysed by 4-hydroxy-3-methoxy-5-polyprenylbenzoate decarboxylase: 140842871.
- 2-Polyprenyl-6-methoxyphenol <=> 2-Polyprenyl-6-methoxy-1,4-benzoquinone. 2-Polyprenyl-6-methoxyphenol + Oxygen <=> 2-Polyprenyl-6-methoxy-1,4-benzoquinone + H2O (R08773, EC 1.14.13.-). Catalysed by 4-hydroxy-3-polyprenylbenzoate 5-hydroxylase / 2-methoxy-6-polyprenylphenol 4-hydroxylase: 140827813.
- 2-Polyprenyl-6-methoxy-1,4-benzoquinone <=> 2-Polyprenyl-3-methyl-6-methoxy-1,4-benzoquinone. 2-Polyprenyl-6-methoxy-1,4-benzoquinone + S-Adenosyl-L-methionine <=> 2-Polyprenyl-3-methyl-6-methoxy-1,4-benzoquinone + S-Adenosyl-L-homocysteine (R08774). Catalysed by 2-methoxy-6-polyprenyl-1,4-benzoquinol methylase: 140842679.
- 2-Polyprenyl-3-methyl-5-hydroxy-6-methoxy-1,4-benzoquinone <=> Ubiquinone. 2-Polyprenyl-3-methyl-5-hydroxy-6-methoxy-1,4-benzoquinone + S-Adenosyl-L-methionine <=> Ubiquinone + S-Adenosyl-L-homocysteine (R08781, EC 2.1.1.64). Catalysed by polyprenyldihydroxybenzoate methyltransferase / 3-demethylubiquinol 3-O-methyltransferase: 140814432.
- Indolylmethylthiohydroximate <=> Indolylmethyl-desulfoglucosinolate. Indolylmethylthiohydroximate + UDP-glucose <=> Indolylmethyl-desulfoglucosinolate + UDP (R08164, EC 2.4.1.195). Catalysed by N-hydroxythioamide S-beta-glucosyltransferase: 140808258.
- D-Fructose 6-phosphate <=> D-Fructose 1,6-bisphosphate. ATP + D-Fructose 6-phosphate <=> ADP + D-Fructose 1,6-bisphosphate (R00756, EC 2.7.1.11). Catalysed by 6-phosphofructokinase 1: 140805194, 140807040, 140814798, 140818129, 140822341, 140825896, 140834385.
- D-Fructose 1,6-bisphosphate <=> Glycerone phosphate + D-Glyceraldehyde 3-phosphate (R01068, EC 4.1.2.13). Catalysed by fructose-bisphosphate aldolase, class I: 140809195, 140811660, 140813649, 140823773, 140838894, 140839774, 140841182, 140841222, 140841829, 140841843, 140842608.
- D-Glyceraldehyde 3-phosphate <=> Glycerone phosphate (R01015, EC 5.3.1.1). Catalysed by triosephosphate isomerase (TIM): 140804733, 140808119, 140818215, 140820322, 140822515, 140823768.
- D-Glyceraldehyde 3-phosphate <=> 3-Phospho-D-glyceroyl phosphate. D-Glyceraldehyde 3-phosphate + Orthophosphate + NAD+ <=> 3-Phospho-D-glyceroyl phosphate + NADH + H+ (R01061, EC 1.2.1.12). Catalysed by glyceraldehyde 3-phosphate dehydrogenase (phosphorylating): 140803351, 140805776, 140823470, 140826545, 140828989, 140834733, 140840500.
- D-Glyceraldehyde 3-phosphate + D-Fructose 6-phosphate <=> D-Erythrose 4-phosphate + D-Xylulose 5-phosphate. D-Fructose 6-phosphate + D-Glyceraldehyde 3-phosphate <=> D-Erythrose 4-phosphate + D-Xylulose 5-phosphate (R01067, EC 2.2.1.1). Catalysed by transketolase: 140823403, 140838683, 140841433.
- D-Glyceraldehyde 3-phosphate + Sedoheptulose 7-phosphate <=> D-Xylulose 5-phosphate + D-Ribose 5-phosphate. Sedoheptulose 7-phosphate + D-Glyceraldehyde 3-phosphate <=> D-Ribose 5-phosphate + D-Xylulose 5-phosphate (R01641, EC 2.2.1.1). Catalysed by transketolase: 140823403, 140838683, 140841433.
- D-Ribose 5-phosphate <=> 5-Phospho-alpha-D-ribose 1-diphosphate. ATP + D-Ribose 5-phosphate <=> AMP + 5-Phospho-alpha-D-ribose 1-diphosphate (R01049, EC 2.7.6.1). Catalysed by ribose-phosphate pyrophosphokinase: 140828903, 140834654.
- D-Ribose 5-phosphate <=> D-Ribulose 5-phosphate (R01056, EC 5.3.1.6). Catalysed by ribose 5-phosphate isomerase A: 140810109, 140812232, 140815010, 140837244.
- D-Glyceraldehyde 3-phosphate + Sedoheptulose 7-phosphate <=> D-Erythrose 4-phosphate + D-Fructose 6-phosphate. Sedoheptulose 7-phosphate + D-Glyceraldehyde 3-phosphate <=> D-Erythrose 4-phosphate + D-Fructose 6-phosphate (R08575, EC 2.2.1.2). Catalysed by transaldolase: 140822551, 140825218, 140832124, 140835252.
- D-Fructose 6-phosphate <=> D-Fructose 1,6-bisphosphate. D-Fructose 1,6-bisphosphate + H2O <=> D-Fructose 6-phosphate + Orthophosphate (R00762, EC 3.1.3.11). Catalysed by fructose-1,6-bisphosphatase I: 140807230, 140819794, 140839892, 140839893, 140841923, 140842493, 140842494.
- D-Fructose 6-phosphate <=> D-Fructose 1,6-bisphosphate. Diphosphate + D-Fructose 6-phosphate <=> Orthophosphate + D-Fructose 1,6-bisphosphate (R00764, EC 2.7.1.90). Catalysed by diphosphate-dependent phosphofructokinase: 140813663, 140827495, 140831589, 140836814.
- 2-Oxoadipate <=> Glutaryl-CoA. 2-Oxoadipate + CoA + NAD+ <=> Glutaryl-CoA + CO2 + NADH + H+ (R01933, EC 1.2.1.-). Catalysed by dihydrolipoyl dehydrogenase: 140813347, 140827525, 140832898; 2-oxoglutarate dehydrogenase E2 component (dihydrolipoamide succinyltransferase): 140817774, 140825796.
- L-2-Aminoadipate 6-semialdehyde <=> N6-(L-1,3-Dicarboxypropyl)-L-lysine. N6-(L-1,3-Dicarboxypropyl)-L-lysine + NAD+ + H2O <=> L-Glutamate + L-2-Aminoadipate 6-semialdehyde + NADH + H+ (R02313, EC 1.5.1.9). Catalysed by alpha-aminoadipic semialdehyde synthase: 140804230.
- N6-(L-1,3-Dicarboxypropyl)-L-lysine <=> L-Lysine. N6-(L-1,3-Dicarboxypropyl)-L-lysine + NADP+ + H2O <=> L-Lysine + 2-Oxoglutarate + NADPH + H+ (R00716, EC 1.5.1.8). Catalysed by alpha-aminoadipic semialdehyde synthase: 140804230.
- L-2-Aminoadipate <=> L-2-Aminoadipate 6-semialdehyde. L-2-Aminoadipate 6-semialdehyde + NAD+ + H2O <=> L-2-Aminoadipate + NADH + H+ (R03102, EC 1.2.1.31). Catalysed by aldehyde dehydrogenase family 7 member A1: 140841197.
- L-2-Aminoadipate <=> L-2-Aminoadipate 6-semialdehyde. L-2-Aminoadipate 6-semialdehyde + NADP+ + H2O <=> L-2-Aminoadipate + NADPH + H+ (R03103, EC 1.2.1.31). Catalysed by aldehyde dehydrogenase family 7 member A1: 140841197.
- Indole <=> L-Tryptophan. L-Serine + Indole <=> L-Tryptophan + H2O (R00674, EC 4.2.1.20). Catalysed by tryptophan synthase alpha chain: 140831609; tryptophan synthase beta chain: 140822695, 140830819, 140833960, 140837768; tryptophan synthase beta chain: 140838121.
- S-Adenosyl-L-methionine <=> S-Adenosylmethioninamine. S-Adenosyl-L-methionine + H+ <=> S-Adenosylmethioninamine + CO2 (R00178, EC 4.1.1.50). Catalysed by S-adenosylmethionine decarboxylase: 140806215, 140812040, 140814300, 140837204, 140837942, 140840966.
- Gibberellin A9 <=> Gibberellin A51. Gibberellin A9 + 2-Oxoglutarate + Oxygen <=> Gibberellin A51 + Succinate + CO2 (R06337, EC 1.14.11.13). Catalysed by gibberellin 2beta-dioxygenase: 140803655, 140812259, 140813216, 140814927, 140815197, 140815328, 140818653, 140821255, 140822349, 140829743, 140829922, 140830862, 140835773, 140836007, 140837732.
- Gibberellin A51 <=> Gibberellin A51-catabolite (R06343, EC 1.14.11.13). Catalysed by gibberellin 2beta-dioxygenase: 140803655, 140812259, 140813216, 140814927, 140815197, 140815328, 140818653, 140821255, 140822349, 140829743, 140829922, 140830862, 140835773, 140836007, 140837732.
- L-Arginine <=> Urea + L-Ornithine. L-Arginine + H2O <=> L-Ornithine + Urea (R00551, EC 3.5.3.1). Catalysed by arginase: 140842799.
- L-Arginine <=> Agmatine. L-Arginine <=> Agmatine + CO2 (R00566, EC 4.1.1.19). Catalysed by arginine decarboxylase: 140815059, 140822534, 140828127.
- Agmatine <=> N-Carbamoylputrescine. Agmatine + H2O <=> N-Carbamoylputrescine + Ammonia (R01416, EC 3.5.3.12). Catalysed by agmatine deiminase: 140823186.
- Isocitrate <=> 2-Oxoglutarate. Isocitrate + NAD+ <=> 2-Oxoglutarate + CO2 + NADH + H+ (R00709, EC 1.1.1.41). Catalysed by isocitrate dehydrogenase (NAD+): 140812496, 140814645, 140817725, 140839822, 140842561.
- Isocitrate <=> Oxalosuccinate. Isocitrate + NADP+ <=> Oxalosuccinate + NADPH + H+ (R01899, EC 1.1.1.42). Catalysed by isocitrate dehydrogenase: 140821803, 140823525, 140826356, 140836844, 140841545.
- Oxalosuccinate <=> 2-Oxoglutarate. Oxalosuccinate <=> 2-Oxoglutarate + CO2 (R00268, EC 1.1.1.42). Catalysed by isocitrate dehydrogenase: 140821803, 140823525, 140826356, 140836844, 140841545.
- (S)-Malate <=> Fumarate. (S)-Malate <=> Fumarate + H2O (R01082, EC 4.2.1.2). Catalysed by fumarate hydratase, class II: 140833130.
- D-Glucose 1-phosphate <=> ADP-glucose. ADP-glucose + H2O <=> AMP + D-Glucose 1-phosphate (R00951, EC 3.6.1.21). Catalysed by ADP-sugar diphosphatase: 140828838.
- D-Glucose 1-phosphate <=> alpha-D-Glucose 6-phosphate (R00959, EC 5.4.2.2). Catalysed by phosphoglucomutase: 140808437, 140837261, 140837282.
- alpha-D-Glucose 6-phosphate <=> beta-D-Glucose 6-phosphate (R02739, EC 5.1.3.15, 5.3.1.9). Catalysed by glucose-6-phosphate 1-epimerase: 140806025, 140809563, 140822007, 140822119, 140824420, 140826538, 140831188, 140834548, 140839149; glucose-6-phosphate isomerase: 140806939, 140827606, 140832777.
- beta-D-Glucose 6-phosphate <=> D-Glucono-1,5-lactone 6-phosphate. beta-D-Glucose 6-phosphate + NADP+ <=> D-Glucono-1,5-lactone 6-phosphate + NADPH + H+ (R02736, EC 1.1.1.363, 1.1.1.49). Catalysed by glucose-6-phosphate 1-dehydrogenase: 140806357, 140807712, 140807736, 140811935, 140823472, 140827507.
- D-Glucono-1,5-lactone 6-phosphate <=> 6-Phospho-D-gluconate. D-Glucono-1,5-lactone 6-phosphate + H2O <=> 6-Phospho-D-gluconate (R02035, EC 3.1.1.31). Catalysed by 6-phosphogluconolactonase: 140810773, 140816642, 140816758, 140817196.
- 6-Phospho-D-gluconate <=> D-Ribulose 5-phosphate. 6-Phospho-D-gluconate + NADP+ <=> D-Ribulose 5-phosphate + CO2 + NADPH + H+ (R01528, EC 1.1.1.44). Catalysed by 6-phosphogluconate dehydrogenase: 140807733, 140814134, 140816667, 140821742, 140826478.
- 6-Phospho-D-gluconate <=> D-Ribulose 5-phosphate. 6-Phospho-D-gluconate + NAD+ <=> D-Ribulose 5-phosphate + CO2 + NADH + H+ (R10221, EC 1.1.1.343). Catalysed by 6-phosphogluconate dehydrogenase: 140807733, 140814134, 140816667, 140821742, 140826478.
- beta-D-Glucose 6-phosphate <=> D-Glucono-1,5-lactone 6-phosphate. beta-D-Glucose 6-phosphate + NAD+ <=> D-Glucono-1,5-lactone 6-phosphate + NADH + H+ (R10907, EC 1.1.1.363). Catalysed by glucose-6-phosphate 1-dehydrogenase: 140806357, 140807712, 140807736, 140811935, 140823472, 140827507.
- alpha-D-Glucose 6-phosphate <=> beta-D-Fructose 6-phosphate (R02740, EC 5.3.1.9). Catalysed by glucose-6-phosphate isomerase: 140806939, 140827606, 140832777.
- alpha-D-Glucose 6-phosphate <=> D-Fructose 6-phosphate (R13199, EC 5.3.1.9). Catalysed by glucose-6-phosphate isomerase: 140806939, 140827606, 140832777.
- D-Glucose 1-phosphate <=> D-Glucose 6-phosphate (R08639, EC 5.4.2.2). Catalysed by phosphoglucomutase: 140808437, 140837261, 140837282.
- D-Glucose 6-phosphate <=> D-Glucose. ATP + D-Glucose <=> ADP + D-Glucose 6-phosphate (R00299, EC 2.7.1.1). Catalysed by hexokinase: 140807421, 140809470, 140809488, 140820538, 140823234, 140829213, 140830414, 140834933, 140840549, 140841354.
- D-Gluconic acid <=> 6-Phospho-D-gluconate. ATP + D-Gluconic acid <=> ADP + 6-Phospho-D-gluconate (R01737, EC 2.7.1.12). Catalysed by gluconokinase: 140813093, 140813799.
- D-Glucose 6-phosphate <=> D-Fructose 6-phosphate (R00771, EC 5.3.1.9). Catalysed by glucose-6-phosphate isomerase: 140806939, 140827606, 140832777.
- D-Glucose 6-phosphate <=> 1D-myo-Inositol 3-phosphate (R07324, EC 5.5.1.4). Catalysed by myo-inositol-1-phosphate synthase: 140819161.
- 1D-myo-Inositol 3-phosphate <=> myo-Inositol. 1D-myo-Inositol 3-phosphate + H2O <=> myo-Inositol + Orthophosphate (R01187, EC 3.1.3.25). Catalysed by myo-inositol-1(or 4)-monophosphatase: 140829151; inositol-phosphate phosphatase / L-galactose 1-phosphate phosphatase: 140804709, 140812570, 140822187; inositol-phosphate phosphatase / L-galactose 1-phosphate phosphatase / histidinol-phosphatase: 140811973.
- 1D-myo-Inositol 3-phosphate <=> myo-Inositol. ATP + myo-Inositol <=> ADP + 1D-myo-Inositol 3-phosphate (R07279, EC 2.7.1.64). Catalysed by 1D-myo-inositol 3-kinase: 140836354.
- Starch <=> D-Glucose 1-phosphate. Starch + Orthophosphate <=> Amylose + D-Glucose 1-phosphate (R02111, EC 2.4.1.1). Catalysed by glycogen phosphorylase: 140818972, 140834004; 4-alpha-glucanotransferase: 140802961, 140822492, 140837021, 140839479.
- Starch <=> Maltose + Dextrin. Starch <=> Dextrin + Maltose (R02112, EC 3.2.1.1, 3.2.1.2). Catalysed by alpha-amylase: 140807874, 140808663, 140809160; beta-amylase: 140813342, 140821701, 140826588, 140826592, 140826593, 140827823, 140828915, 140834483, 140834660, 140838468.
- Maltodextrin <=> Maltose. Maltodextrin + H2O <=> Maltose (R11262, EC 3.2.1.1, 3.2.1.2). Catalysed by alpha-amylase: 140807874, 140808663, 140809160; beta-amylase: 140813342, 140821701, 140826588, 140826592, 140826593, 140827823, 140828915, 140834483, 140834660, 140838468.
- alpha,alpha-Trehalose <=> D-Glucose. alpha,alpha-Trehalose + H2O <=> 2 D-Glucose (R00010, EC 3.2.1.28). Catalysed by alpha,alpha-trehalase: 140825257, 140828912.
- Naringenin <=> Eriodictyol. Naringenin + [Reduced NADPH---hemoprotein reductase] + Oxygen <=> Eriodictyol + [Oxidized NADPH---hemoprotein reductase] + H2O (R02442, EC 1.14.14.81, 1.14.14.82). Catalysed by flavonoid 3'-monooxygenase: 140807469, 140822925; flavonoid 3',5'-hydroxylase: 140836774.
- Eriodictyol <=> Taxifolin. Eriodictyol + 2-Oxoglutarate + Oxygen <=> Taxifolin + Succinate + CO2 (R03640, EC 1.14.11.9). Catalysed by naringenin 3-dioxygenase: 140817583, 140825743, 140831667.
- Taxifolin <=> Quercetin. Taxifolin + 2-Oxoglutarate + Oxygen <=> Quercetin + Succinate + CO2 + H2O (R02160, EC 1.14.20.6). Catalysed by flavonol synthase: 140825677.
- Isoquercitrin <=> Rutin. Isoquercitrin + UDP-L-rhamnose <=> Rutin + UDP (R04900, EC 2.4.1.159). Catalysed by flavonol-3-O-glucoside L-rhamnosyltransferase: 140822420.
- Isoquercitrin <=> Quercetin 3-O-beta-D-glucosyl-(1->2)-beta-D-glucoside. Isoquercitrin + UDP-glucose <=> Quercetin 3-O-beta-D-glucosyl-(1->2)-beta-D-glucoside + UDP (R06812, EC 2.4.1.239). Catalysed by flavonol-3-O-glucoside/galactoside glucosyltransferase: 140804837, 140809930, 140810123, 140811583, 140820919.
- Quercetin <=> Myricetin. Quercetin + [Reduced NADPH---hemoprotein reductase] + Oxygen <=> Myricetin + [Oxidized NADPH---hemoprotein reductase] + H2O (R10258, EC 1.14.14.81). Catalysed by flavonoid 3',5'-hydroxylase: 140836774.
- Myricetin <=> Laricitrin. Myricetin + S-Adenosyl-L-methionine <=> Laricitrin + S-Adenosyl-L-homocysteine (R06815, EC 2.1.1.267). Catalysed by flavonoid O-methyltransferase: 140808260, 140808261, 140817306, 140830010, 140840494.
- Laricitrin <=> Syringetin. Laricitrin + S-Adenosyl-L-methionine <=> Syringetin + S-Adenosyl-L-homocysteine (R06816, EC 2.1.1.267). Catalysed by flavonoid O-methyltransferase: 140808260, 140808261, 140817306, 140830010, 140840494.
- Taxifolin <=> Dihydromyricetin. Taxifolin + [Reduced NADPH---hemoprotein reductase] + Oxygen <=> Dihydromyricetin + [Oxidized NADPH---hemoprotein reductase] + H2O (R03639, EC 1.14.14.81). Catalysed by flavonoid 3',5'-hydroxylase: 140836774.
- Dihydromyricetin <=> Myricetin. Dihydromyricetin + 2-Oxoglutarate + Oxygen <=> Myricetin + Succinate + CO2 + H2O (R06539, EC 1.14.20.6). Catalysed by flavonol synthase: 140825677.
- Eriodictyol <=> Pentahydroxyflavanone. Eriodictyol + [Reduced NADPH---hemoprotein reductase] + Oxygen <=> Pentahydroxyflavanone + [Oxidized NADPH---hemoprotein reductase] + H2O (R04902, EC 1.14.14.81). Catalysed by flavonoid 3',5'-hydroxylase: 140836774.
- Pentahydroxyflavanone <=> Dihydromyricetin. Pentahydroxyflavanone + 2-Oxoglutarate + Oxygen <=> Dihydromyricetin + Succinate + CO2 (R05039, EC 1.14.11.9). Catalysed by naringenin 3-dioxygenase: 140817583, 140825743, 140831667.
- Eriodictyol <=> Luteolin. Eriodictyol + [Reduced NADPH---hemoprotein reductase] + Oxygen <=> Luteolin + [Oxidized NADPH---hemoprotein reductase] + 2 H2O (R12279, EC 1.14.19.76). Catalysed by flavone synthase II: 140809461.
- Apigenin <=> Luteolin. Apigenin + [Reduced NADPH---hemoprotein reductase] + Oxygen <=> Luteolin + [Oxidized NADPH---hemoprotein reductase] + H2O (R06537, EC 1.14.14.81, 1.14.14.82). Catalysed by flavonoid 3'-monooxygenase: 140807469, 140822925; flavonoid 3',5'-hydroxylase: 140836774.
- Naringenin <=> Apigenin. Naringenin + [Reduced NADPH---hemoprotein reductase] + Oxygen <=> Apigenin + [Oxidized NADPH---hemoprotein reductase] + 2 H2O (R12278, EC 1.14.19.76). Catalysed by flavone synthase II: 140809461.
- Succinate <=> Succinyl-CoA. GTP + Succinate + CoA <=> GDP + Orthophosphate + Succinyl-CoA (R00432, EC 6.2.1.4). Catalysed by succinyl-CoA synthetase alpha subunit: 140807140, 140816151; succinyl-CoA synthetase beta subunit: 140804024, 140840225.
- Succinate <=> Succinyl-CoA. ITP + Succinate + CoA <=> IDP + Orthophosphate + Succinyl-CoA (R00727, EC 6.2.1.4). Catalysed by succinyl-CoA synthetase alpha subunit: 140807140, 140816151; succinyl-CoA synthetase beta subunit: 140804024, 140840225.
- Succinate <=> Fumarate. Quinone + Succinate <=> Hydroquinone + Fumarate (R02164, EC 1.3.5.1). Catalysed by succinate dehydrogenase (ubiquinone) flavoprotein subunit: 140820868, 140841698; succinate dehydrogenase (ubiquinone) iron-sulfur subunit: 140818510, 140826204, 140836070.
- O-Phospho-L-homoserine <=> L-Cystathionine. O-Phospho-L-homoserine + L-Cysteine <=> L-Cystathionine + Orthophosphate (R13363, EC 2.5.1.160). Catalysed by plant cystathionine gamma-synthase: 140806266, 140834597.
- L-Threonine <=> Glycine. L-Threonine <=> Glycine + Acetaldehyde (R00751, EC 4.1.2.48). Catalysed by threonine aldolase: 140804324, 140804325.
- L-Threonine <=> 2-Oxobutanoate. L-Threonine <=> 2-Oxobutanoate + Ammonia (R00996, EC 4.3.1.19). Catalysed by threonine dehydratase: 140826112, 140839789, 140842596.
- Daidzein <=> 2'-Hydroxydaidzein. Daidzein + [Reduced NADPH---hemoprotein reductase] + Oxygen <=> 2'-Hydroxydaidzein + [Oxidized NADPH---hemoprotein reductase] + H2O (R06606, EC 1.14.14.90). Catalysed by isoflavone/4'-methoxyisoflavone 2'-hydroxylase: 140806152, 140806153, 140806154, 140821283, 140821316, 140822591, 140822599.

This pathway is Biosynthesis of secondary metabolites - Primulina eburnea.
KEGG pathway pebu01110
